# Metabolic pathways - Cryptococcus deuterogattii (part 5 of 8)
KEGG pathway cdeu01100
Organism: Cryptococcus deuterogattii (Eukaryotes > Fungi > Basidiomycetes > Tremellomycetes)
Derived from the reference map by orthology, which does not show that the pathway is active here.

Further reactions
- 3-Oxopropanoate <=> 3-Hydroxypropanoate. 3-Hydroxypropanoate + NADP+ <=> 3-Oxopropanoate + NADPH + H+ (R09289, EC 1.1.1.-). Catalysed by 3-hydroxy acid dehydrogenase / malonic semialdehyde reductase: CNBG_0027, CNBG_3578.
- (3S)-Citramalyl-CoA <=> Acetyl-CoA + Pyruvate (R00237, EC 4.1.3.25). Catalysed by (S)-citramalyl-CoA lyase: CNBG_0945.
- Lathosterol <=> 7-Dehydrocholesterol. Lathosterol + 2 Ferrocytochrome b5 + Oxygen + 2 H+ <=> 7-Dehydrocholesterol + 2 Ferricytochrome b5 + 2 H2O (R07215, EC 1.14.19.20). Catalysed by Delta7-sterol 5-desaturase: CNBG_1396.
- OPC8-CoA <=> trans-2-Enoyl-OPC8-CoA. OPC8-CoA + FAD <=> trans-2-Enoyl-OPC8-CoA + FADH2 (R07888, EC 1.3.3.6). Catalysed by acyl-CoA oxidase: CNBG_2052.
- 3-Oxo-OPC8-CoA <=> OPC6-CoA. OPC6-CoA + Acetyl-CoA <=> CoA + 3-Oxo-OPC8-CoA (R07891, EC 2.3.1.16). Catalysed by acetyl-CoA acyltransferase 1: CNBG_1423.
- OPC6-CoA <=> trans-2-Enoyl-OPC6-CoA. OPC6-CoA + FAD <=> trans-2-Enoyl-OPC6-CoA + FADH2 (R07892, EC 1.3.3.6). Catalysed by acyl-CoA oxidase: CNBG_2052.
- 3-Oxo-OPC6-CoA <=> OPC4-CoA. OPC4-CoA + Acetyl-CoA <=> CoA + 3-Oxo-OPC6-CoA (R07895, EC 2.3.1.16). Catalysed by acetyl-CoA acyltransferase 1: CNBG_1423.
- OPC4-CoA <=> trans-2-Enoyl-OPC4-CoA. OPC4-CoA + FAD <=> trans-2-Enoyl-OPC4-CoA + FADH2 (R07896, EC 1.3.3.6). Catalysed by acyl-CoA oxidase: CNBG_2052.
- 3-Oxo-OPC4-CoA <=> (+)-7-Isojasmonic acid CoA. (+)-7-Isojasmonic acid CoA + Acetyl-CoA <=> CoA + 3-Oxo-OPC4-CoA (R07899, EC 2.3.1.16). Catalysed by acetyl-CoA acyltransferase 1: CNBG_1423.
- Pyruvate <=> Oxaloacetate. ATP + Pyruvate + HCO3- <=> ADP + Orthophosphate + Oxaloacetate (R00344, EC 6.4.1.1). Catalysed by pyruvate carboxylase: CNBG_1640.
- Citrate <=> Acetyl-CoA. ATP + Citrate + CoA <=> ADP + Orthophosphate + Acetyl-CoA + Oxaloacetate (R00352, EC 2.3.3.8). Catalysed by ATP citrate (pro-S)-lyase: CNBG_1012.
- 2-Oxoglutarate <=> L-Glutamate. L-Glutamate + NADP+ + H2O <=> 2-Oxoglutarate + Ammonia + NADPH + H+ (R00248, EC 1.4.1.4). Catalysed by glutamate dehydrogenase (NADP+): CNBG_3860.
- D-Erythrose 4-phosphate + Glycerone phosphate <=> Sedoheptulose 1,7-bisphosphate. Sedoheptulose 1,7-bisphosphate <=> Glycerone phosphate + D-Erythrose 4-phosphate (R01829, EC 4.1.2.13). Catalysed by fructose-bisphosphate aldolase, class II: CNBG_3221, CNBG_6200.
- trans-Anhydromevalonate 5-phosphate <=> Isopentenyl phosphate. trans-Anhydromevalonate 5-phosphate <=> Isopentenyl phosphate + CO2 (R12895, EC 4.1.1.126). Catalysed by flavin prenyltransferase: CNBG_2096.
- Dolichyl phosphate D-mannose + [Protein]-L-serine <=> (Man)1 (Ser/Thr)1. Dolichyl phosphate D-mannose + [Protein]-L-serine <=> Dolichyl phosphate + G13027 (R07620, EC 2.4.1.109). Catalysed by dolichyl-phosphate-mannose-protein mannosyltransferase: CNBG_0576, CNBG_5604, CNBG_5899.
- 5-Oxopentanoate <=> Glutarate. 5-Oxopentanoate + NAD+ + H2O <=> Glutarate + NADH + H+ (R02401, EC 1.2.1.20). Catalysed by succinate-semialdehyde dehydrogenase / glutarate-semialdehyde dehydrogenase: CNBG_0607, CNBG_2596.
- L-Glutamate <=> L-Glutamyl-tRNA(Glu). tRNA(Glu) + L-Glutamate + ATP <=> L-Glutamyl-tRNA(Glu) + Diphosphate + AMP (R05578, EC 6.1.1.17). Catalysed by glutamyl-tRNA synthetase: CNBG_1586, CNBG_3168.
- 4-Hydroxy-3-polyprenylbenzoate <=> 2-Polyprenylphenol. 2-Polyprenylphenol + CO2 <=> 4-Hydroxy-3-polyprenylbenzoate (R04985, EC 4.1.1.98). Catalysed by flavin prenyltransferase: CNBG_2096.
- 5-Methoxy-2-methyl-3-(all-trans-polyprenyl)benzene-1,4-diol <=> 3-Demethylubiquinol. 5-Methoxy-2-methyl-3-(all-trans-polyprenyl)benzene-1,4-diol + Reduced acceptor + Oxygen <=> 3-Demethylubiquinol + Acceptor + H2O (R12067, EC 1.14.99.60). Catalysed by 3-demethoxyubiquinol 3-hydroxylase: CNBG_0573.
- L-Aspartate 4-semialdehyde <=> (2S,4S)-4-Hydroxy-2,3,4,5-tetrahydrodipicolinate. L-Aspartate 4-semialdehyde + Pyruvate <=> (2S,4S)-4-Hydroxy-2,3,4,5-tetrahydrodipicolinate + H2O (R10147, EC 4.3.3.7). Catalysed by 4-hydroxy-tetrahydrodipicolinate synthase: CNBG_5668.
- Xylitol <=> D-Xylulose. Xylitol + NAD+ <=> D-Xylulose + NADH + H+ (R01896, EC 1.1.1.14, 1.1.1.9). Catalysed by L-iditol 2-dehydrogenase: CNBG_0980; D-xylulose reductase: CNBG_0301, CNBG_0440, CNBG_3919.
- D-Xylulose <=> D-Xylulose 5-phosphate. ATP + D-Xylulose <=> ADP + D-Xylulose 5-phosphate (R01639, EC 2.7.1.17). Catalysed by xylulokinase: CNBG_5772.
- 5-Carboxy-2-pentenoyl-CoA <=> (3S)-3-Hydroxyadipyl-CoA. 5-Carboxy-2-pentenoyl-CoA + H2O <=> (3S)-3-Hydroxyadipyl-CoA (R06942, EC 4.2.1.17). Catalysed by enoyl-CoA hydratase: CNBG_2539.
- (3S)-3-Hydroxyadipyl-CoA <=> 3-Oxoadipyl-CoA. (3S)-3-Hydroxyadipyl-CoA + NAD+ <=> 3-Oxoadipyl-CoA + NADH + H+ (R06941, EC 1.1.1.157, 1.1.1.35). Catalysed by 3-hydroxyacyl-CoA dehydrogenase: CNBG_2744, CNBG_3397; 3-hydroxybutyryl-CoA dehydrogenase: CNBG_2449.
- (2S,3R)-3-Hydroxybutane-1,2,3-tricarboxylate <=> Succinate. (2S,3R)-3-Hydroxybutane-1,2,3-tricarboxylate <=> Pyruvate + Succinate (R00409, EC 4.1.3.30). Catalysed by isocitrate/methylisocitrate lyase: CNBG_5726.
- D-Fructose 6-phosphate <=> D-Mannose 6-phosphate. D-Mannose 6-phosphate <=> D-Fructose 6-phosphate (R00772, EC 5.3.1.8). Catalysed by mannose-6-phosphate isomerase: CNBG_2740, CNBG_6010.
- Oxaloacetate <=> L-Aspartate. L-Aspartate + 2-Oxoglutarate <=> Oxaloacetate + L-Glutamate (R00355, EC 2.6.1.1). Catalysed by aspartate aminotransferase, mitochondrial: CNBG_4763, CNBG_4801.
- Pyruvate <=> L-Alanine. L-Alanine + 2-Oxoglutarate <=> Pyruvate + L-Glutamate (R00258, EC 2.6.1.2). Catalysed by alanine transaminase: CNBG_2172.
- Acetate <=> Acetyl phosphate. ATP + Acetate <=> ADP + Acetyl phosphate (R00315, EC 2.7.2.1). Catalysed by acetate kinase: CNBG_5028.
- Acetate <=> Acetyl-CoA. ATP + Acetate + CoA <=> AMP + Diphosphate + Acetyl-CoA (R00235, EC 6.2.1.1). Catalysed by acetyl-CoA synthetase: CNBG_1137.
- 2-Oxo-3-hydroxy-4-phosphobutanoate <=> O-Phospho-4-hydroxy-L-threonine. O-Phospho-4-hydroxy-L-threonine + 2-Oxoglutarate <=> 2-Oxo-3-hydroxy-4-phosphobutanoate + L-Glutamate (R05085, EC 2.6.1.52). Catalysed by phosphoserine aminotransferase: CNBG_4453.
- Pyridoxine phosphate <=> Pyridoxal phosphate. Pyridoxine phosphate + Oxygen <=> Hydrogen peroxide + Pyridoxal phosphate (R00278, EC 1.4.3.5). Catalysed by pyridoxamine 5'-phosphate oxidase: CNBG_4417, CNBG_6016.
- D-Galactonate <=> 2-Dehydro-3-deoxy-D-galactonate. D-Galactonate <=> 2-Dehydro-3-deoxy-D-galactonate + H2O (R03033, EC 4.2.1.6). Catalysed by galactonate dehydratase: CNBG_2692.
- AMP <=> IMP. AMP + H2O <=> IMP + Ammonia (R00181, EC 3.5.4.6). Catalysed by AMP deaminase: CNBG_3394.
- IMP <=> Inosine. IMP + H2O <=> Inosine + Orthophosphate (R01126, EC 3.1.3.5). Catalysed by 5'-nucleotidase: CNBG_1947.
- AMP <=> Adenosine. AMP + H2O <=> Adenosine + Orthophosphate (R00183, EC 3.1.3.5). Catalysed by 5'-nucleotidase: CNBG_1947.
- L-Tryptophan <=> Tryptamine. L-Tryptophan <=> Tryptamine + CO2 (R00685, EC 4.1.1.105, 4.1.1.28). Catalysed by aromatic-L-amino-acid/L-tryptophan decarboxylase: CNBG_0548.
- 17alpha-Hydroxyprogesterone <=> 5alpha-Pregnan-17alpha-ol-3,20-dione. 5alpha-Pregnan-17alpha-ol-3,20-dione + NADP+ <=> 17alpha-Hydroxyprogesterone + NADPH + H+ (R13215, EC 1.3.1.22). Catalysed by 3-oxo-5-alpha-steroid 4-dehydrogenase 1: CNBG_0208.
- 2-trans,6-trans-Farnesal <=> Farnesoic acid. 2-trans,6-trans-Farnesal + NAD+ + H2O <=> Farnesoic acid + NADH + H+ (R08146, EC 1.2.1.3). Catalysed by aldehyde dehydrogenase (NAD+): CNBG_0649, CNBG_1937, CNBG_4577, CNBG_4751.
- 5,6-Dihydrouracil <=> 3-Ureidopropionate. 5,6-Dihydrouracil + H2O <=> 3-Ureidopropionate (R02269, EC 3.5.2.2). Catalysed by dihydropyrimidinase: CNBG_1706.
- (R)-5,6-Dihydrothymine <=> (R)-3-Ureidoisobutyrate. (R)-5,6-Dihydrothymine + H2O <=> (R)-3-Ureidoisobutyrate (R03055, EC 3.5.2.2). Catalysed by dihydropyrimidinase: CNBG_1706.
- L-Threonine <=> 2-Oxobutanoate. L-Threonine <=> 2-Oxobutanoate + Ammonia (R00996, EC 4.3.1.19). Catalysed by threonine dehydratase: CNBG_3135; L-serine/L-threonine ammonia-lyase: CNBG_4019, CNBG_9424.
- (Gal)1 (GlcNAc)2 (S)1 <=> (Gal)1 (GlcNAc)1 (S)1. G13074 + H2O <=> G01391 + N-Acetyl-D-glucosamine (R07809, EC 3.2.1.52). Catalysed by hexosaminidase: CNBG_1911.
- (Gal)1 (GlcNAc)2 (S)2 <=> (Gal)1 (GlcNAc)1 (S)1. G13073 + H2O <=> G01391 + N-Acetyl-D-glucosamine 6-sulfate (R07810, EC 3.2.1.52). Catalysed by hexosaminidase: CNBG_1911.
- L-Tyrosine <=> Tyramine. L-Tyrosine <=> Tyramine + CO2 (R00736, EC 4.1.1.28). Catalysed by aromatic-L-amino-acid/L-tryptophan decarboxylase: CNBG_0548.
- Ammonia <=> L-Glutamine. ATP + L-Glutamate + Ammonia <=> ADP + Orthophosphate + L-Glutamine (R00253, EC 6.3.1.2). Catalysed by glutamine synthetase: CNBG_1220, CNBG_1454.
- (2R)-3-Sulfolactate <=> 3-Sulfopyruvate. (2R)-3-Sulfolactate + NAD+ <=> 3-Sulfopyruvate + NADH + H+ (R07136, EC 1.1.1.37). Catalysed by malate dehydrogenase: CNBG_2330, CNBG_9225.
- 3-Aminopropanal <=> beta-Alanine. 3-Aminopropanal + NAD+ + H2O <=> beta-Alanine + NADH + H+ (R00904, EC 1.2.1.3). Catalysed by aldehyde dehydrogenase (NAD+): CNBG_0649, CNBG_1937, CNBG_4577, CNBG_4751; aldehyde dehydrogenase family 7 member A1: CNBG_1196.
- 8-Amino-7-(carboxyamino)nonanoate <=> Dethiobiotin. 8-Amino-7-(carboxyamino)nonanoate + ATP <=> Dethiobiotin + ADP + Orthophosphate (R12934, EC 6.3.3.3). Catalysed by bifunctional dethiobiotin synthetase / spermidine---8-amino-7-oxononanoate transaminase: CNBG_6120.
- N-Acetyl-alpha-D-galactosamine 1-phosphate <=> UDP-N-acetyl-D-galactosamine. UTP + N-Acetyl-alpha-D-galactosamine 1-phosphate <=> Diphosphate + UDP-N-acetyl-D-galactosamine (R10183, EC 2.7.7.83). Catalysed by UDP-N-acetylglucosamine/UDP-N-acetylgalactosamine diphosphorylase: CNBG_1717.
- Testosterone <=> Dihydrotestosterone. Dihydrotestosterone + NADP+ <=> Testosterone + NADPH + H+ (R02497, EC 1.3.1.22). Catalysed by 3-oxo-5-alpha-steroid 4-dehydrogenase 1: CNBG_0208.
- S-Adenosyl-L-homocysteine <=> L-Homocysteine. S-Adenosyl-L-homocysteine + H2O <=> Adenosine + L-Homocysteine (R00192, EC 3.13.2.1). Catalysed by adenosylhomocysteinase: CNBG_6075.
- 1D-myo-Inositol 3-phosphate <=> myo-Inositol. 1D-myo-Inositol 3-phosphate + H2O <=> myo-Inositol + Orthophosphate (R01187, EC 3.1.3.25). Catalysed by myo-inositol-1(or 4)-monophosphatase: CNBG_2334, CNBG_3347.
- 5-Hydroxy-L-tryptophan <=> Serotonin. 5-Hydroxy-L-tryptophan <=> Serotonin + CO2 (R02701, EC 4.1.1.28). Catalysed by aromatic-L-amino-acid/L-tryptophan decarboxylase: CNBG_0548.
- 3,4-Dihydroxy-L-phenylalanine <=> Dopamine. 3,4-Dihydroxy-L-phenylalanine <=> Dopamine + CO2 (R02080, EC 4.1.1.28). Catalysed by aromatic-L-amino-acid/L-tryptophan decarboxylase: CNBG_0548.
- (S)-Malate <=> Pyruvate + CO2. (S)-Malate + NADP+ <=> Pyruvate + CO2 + NADPH + H+ (R00216, EC 1.1.1.40). Catalysed by malate dehydrogenase (oxaloacetate-decarboxylating)(NADP+): CNBG_5083.
- D-erythro-3-Methylmalate <=> 2-Oxobutanoate. 2-Oxobutanoate + CO2 + NADH + H+ <=> D-erythro-3-Methylmalate + NAD+ (R00994, EC 1.1.1.85). Catalysed by 3-isopropylmalate dehydrogenase: CNBG_1460.
- [Lipoyl-carrier protein E2]-N6-octanoyl-L-lysine <=> Enzyme N6-(dihydrolipoyl)lysine. [Lipoyl-carrier protein E2]-N6-octanoyl-L-lysine + [Fe-S] cluster scaffold protein carrying a [4Fe-4S]2+ cluster + 2 S-Adenosyl-L-methionine + 2 Reduced [2Fe-2S] ferredoxin + 8 H+ <=> Enzyme N6-(dihydrolipoyl)lysine + [Fe-S] cluster scaffold protein + 2 Hydrogen sulfide + 4 Fe2+ + 2 L-Methionine + 2 5'-Deoxyadenosine + 2 Oxidized [2Fe-2S] ferredoxin (R12423, EC 2.8.1.8). Catalysed by lipoyl synthase: CNBG_4504.
- 2,5-Dioxopentanoate <=> 2-Oxoglutarate. 2,5-Dioxopentanoate + NADP+ + H2O <=> 2-Oxoglutarate + NADPH + H+ (R00264, EC 1.2.1.3). Catalysed by aldehyde dehydrogenase (NAD+): CNBG_0649, CNBG_1937, CNBG_4577, CNBG_4751.
- 5-(2-Hydroxyethyl)-4-methylthiazole <=> 4-Methyl-5-(2-phosphooxyethyl)thiazole. ATP + 5-(2-Hydroxyethyl)-4-methylthiazole <=> ADP + 4-Methyl-5-(2-phosphooxyethyl)thiazole (R04448, EC 2.7.1.50). Catalysed by thiamine-phosphate diphosphorylase / hydroxyethylthiazole kinase: CNBG_2816.
- 4-Amino-5-hydroxymethyl-2-methylpyrimidine <=> 4-Amino-2-methyl-5-(phosphooxymethyl)pyrimidine. ATP + 4-Amino-5-hydroxymethyl-2-methylpyrimidine <=> ADP + 4-Amino-2-methyl-5-(phosphooxymethyl)pyrimidine (R03471, EC 2.7.1.49). Catalysed by hydroxymethylpyrimidine/phosphomethylpyrimidine kinase / thiaminase: CNBG_2037.
- 4-Amino-5-hydroxymethyl-2-methylpyrimidine diphosphate + 4-Methyl-5-(2-phosphooxyethyl)thiazole <=> Thiamin monophosphate. 4-Amino-5-hydroxymethyl-2-methylpyrimidine diphosphate + 4-Methyl-5-(2-phosphooxyethyl)thiazole <=> Diphosphate + Thiamin monophosphate (R03223, EC 2.5.1.3). Catalysed by thiamine-phosphate diphosphorylase / hydroxyethylthiazole kinase: CNBG_2816.
- Phenylpyruvate <=> L-Phenylalanine. L-Phenylalanine + 2-Oxoglutarate <=> Phenylpyruvate + L-Glutamate (R00694, EC 2.6.1.1, 2.6.1.5, 2.6.1.57, 2.6.1.9). Catalysed by histidinol-phosphate aminotransferase: CNBG_1530; aromatic amino acid aminotransferase I / 2-aminoadipate transaminase: CNBG_1526; aspartate aminotransferase, mitochondrial: CNBG_4763, CNBG_4801.
- S-Adenosyl-L-methionine <=> 1-Aminocyclopropane-1-carboxylate. S-Adenosyl-L-methionine <=> 1-Aminocyclopropane-1-carboxylate + 5'-Methylthioadenosine (R00179, EC 4.4.1.14). Catalysed by 1-aminocyclopropane-1-carboxylate synthase: CNBG_2935, CNBG_3075.
- Digalacturonate <=> D-Galacturonate. Digalacturonate + H2O <=> 2 D-Galacturonate (R07413, EC 3.2.1.67). Catalysed by galacturan 1,4-alpha-galacturonidase: CNBG_3294.
- CDP-ethanolamine <=> Phosphatidylethanolamine. CDP-ethanolamine + 1,2-Diacyl-sn-glycerol <=> CMP + Phosphatidylethanolamine (R02057, EC 2.7.8.1). Catalysed by ethanolaminephosphotransferase: CNBG_2010.
- L-Glutamate 5-semialdehyde <=> L-Glutamate. L-Glutamate 5-semialdehyde + NADP+ + H2O <=> L-Glutamate + NADPH + H+ (R13148, EC 1.2.1.88). Catalysed by 1-pyrroline-5-carboxylate dehydrogenase: CNBG_9455.
- UDP-glucuronate <=> UDP-D-xylose. UDP-glucuronate <=> UDP-D-xylose + CO2 (R01384, EC 4.1.1.35). Catalysed by UDP-glucuronate decarboxylase: CNBG_2278.
- myo-Inositol <=> D-Glucuronate. myo-Inositol + Oxygen <=> D-Glucuronate + H2O (R01184, EC 1.13.99.1). Catalysed by inositol oxygenase: CNBG_1942, CNBG_5738.
- O-Acetyl-L-serine + Hydrogen sulfide <=> L-Cysteine. O-Acetyl-L-serine + Hydrogen sulfide <=> L-Cysteine + Acetate (R00897, EC 2.5.1.47). Catalysed by cysteine synthase: CNBG_4262, CNBG_4654.
- N-Acylsphingosine <=> Glucosylceramide. UDP-glucose + N-Acylsphingosine <=> UDP + Glucosylceramide (R01497, EC 2.4.1.80). Catalysed by ceramide glucosyltransferase: CNBG_4289.
- Betaine aldehyde <=> Betaine. Betaine aldehyde + NAD+ + H2O <=> Betaine + NADH + 2 H+ (R02565, EC 1.2.1.8). Catalysed by aldehyde dehydrogenase family 7 member A1: CNBG_1196.
- Betaine aldehyde <=> Betaine. Betaine aldehyde + NADP+ + H2O <=> Betaine + NADPH + 2 H+ (R02566, EC 1.2.1.8). Catalysed by aldehyde dehydrogenase family 7 member A1: CNBG_1196.
- Hexadecanoic acid <=> Palmitoyl-CoA. ATP + Hexadecanoic acid + CoA <=> AMP + Palmitoyl-CoA + Diphosphate (R01280, EC 6.2.1.3). Catalysed by long-chain-fatty-acid---CoA ligase: CNBG_2583, CNBG_3660.
- Ubiquinone + NADH + H+ => Ubiquinol + NAD+. Ubiquinone + NADH + H+ + 4 H+ <=> Ubiquinol + NAD+ + 4 H+ (R11945, EC 7.1.1.2). Catalysed by NADH dehydrogenase (ubiquinone) Fe-S protein 1: CNBG_0033; NADH dehydrogenase (ubiquinone) Fe-S protein 2: CNBG_6171; NADH dehydrogenase (ubiquinone) Fe-S protein 3: CNBG_1885; NADH dehydrogenase (ubiquinone) Fe-S protein 7: CNBG_3979; NADH dehydrogenase (ubiquinone) Fe-S protein 8: CNBG_4642; NADH dehydrogenase (ubiquinone) flavoprotein 1: CNBG_0855; NADH dehydrogenase (ubiquinone) flavoprotein 2: CNBG_3958.
- Ubiquinone + Succinate <=> Ubiquinol + Fumarate (R13223, EC 1.3.5.1). Catalysed by succinate dehydrogenase (ubiquinone) flavoprotein subunit: CNBG_2855; succinate dehydrogenase (ubiquinone) iron-sulfur subunit: CNBG_2363.
- D-Ribose 5-phosphate <=> 5-Phospho-alpha-D-ribose 1-diphosphate. ATP + D-Ribose 5-phosphate <=> AMP + 5-Phospho-alpha-D-ribose 1-diphosphate (R01049, EC 2.7.6.1). Catalysed by ribose-phosphate pyrophosphokinase: CNBG_2266, CNBG_2515.
- (Glc)3 (GlcNAc)2 (Man)9 (PP-Dol)1 + Protein asparagine <=> Dolichyl diphosphate + (Glc)3 (GlcNAc)2 (Man)9 (Asn)1. Protein asparagine + G00008 <=> Dolichyl diphosphate + G00009 (R05976, EC 2.4.99.18). Catalysed by dolichyl-diphosphooligosaccharide---protein glycosyltransferase subunit 4: CNBG_10083; dolichyl-diphosphooligosaccharide---protein glycosyltransferase: CNBG_2712; dolichyl-diphosphooligosaccharide---protein glycosyltransferase subunit 1 (ribophorin I): CNBG_0943; dolichyl-diphosphooligosaccharide---protein glycosyltransferase subunit 2 (ribophorin II): CNBG_3506; dolichyl-diphosphooligosaccharide---protein glycosyltransferase subunit DAD1/OST2: CNBG_1438; dolichyl-diphosphooligosaccharide---protein glycosyltransferase subunit 3/6: CNBG_5402; dolichyl-diphosphooligosaccharide---protein glycosyltransferase subunit DDOST/WBP1: CNBG_6009.
- ADP + Orthophosphate <=> ATP + H2O. ATP + H2O <=> ADP + Orthophosphate (R00086, EC 3.6.1.5). Catalysed by Golgi apyrase: CNBG_1605.
- D-Ribose 5-phosphate + D-Glyceraldehyde 3-phosphate + L-Glutamine <=> Pyridoxal phosphate. D-Ribose 5-phosphate + D-Glyceraldehyde 3-phosphate + L-Glutamine <=> Pyridoxal phosphate + L-Glutamate + 3 H2O + Orthophosphate (R10089, EC 4.3.3.6). Catalysed by pyridoxal 5'-phosphate synthase pdxS subunit: CNBG_3745; pyridoxal 5'-phosphate synthase pdxT subunit: CNBG_9332.
- Octanoic acid <=> [Lipoyl-carrier protein E2]-N6-octanoyl-L-lysine. ATP + Octanoic acid + Lipoyl-carrier protein E2 <=> [Lipoyl-carrier protein E2]-N6-octanoyl-L-lysine + AMP + Diphosphate (R12429, EC 6.3.1.20). Catalysed by lipoate---protein ligase: CNBG_0063.
- Hexadecanoic acid <=> Palmitoyl-CoA. Palmitoyl-CoA + H2O <=> CoA + Hexadecanoic acid (R01274, EC 3.1.2.22). Catalysed by palmitoyl-protein thioesterase: CNBG_0455.
- Retinol <=> Retinal. Retinol + NAD+ <=> Retinal + NADH + H+ (R02124, EC 1.1.1.1). Catalysed by S-(hydroxymethyl)glutathione dehydrogenase / alcohol dehydrogenase: CNBG_4874; alcohol dehydrogenase, propanol-preferring: CNBG_2079, CNBG_4188.
- CoA <=> Acyl-carrier protein. CoA + Apo-[acyl-carrier protein] <=> Adenosine 3',5'-bisphosphate + Acyl-carrier protein (R01625, EC 2.7.8.7, 2.7.8.-). Catalysed by holo-[acyl-carrier protein] synthase: CNBG_2875; 4'-phosphopantetheinyl transferase: CNBG_2410.
- Acetoacetyl-CoA <=> Acetoacetate. Succinyl-CoA + Acetoacetate <=> Succinate + Acetoacetyl-CoA (R00410, EC 2.8.3.5). Catalysed by 3-oxoacid CoA-transferase: CNBG_4651.
- Acetoacetyl-CoA <=> Acetoacetate. ATP + Acetoacetate + CoA <=> AMP + Diphosphate + Acetoacetyl-CoA (R01357, EC 6.2.1.16). Catalysed by acetoacetyl-CoA synthetase: CNBG_5196.
- Acetoacetyl-CoA <=> (S)-3-Hydroxybutanoyl-CoA. (S)-3-Hydroxybutanoyl-CoA + NADP+ <=> Acetoacetyl-CoA + NADPH + H+ (R01976, EC 1.1.1.157). Catalysed by 3-hydroxybutyryl-CoA dehydrogenase: CNBG_2449.
- Episterol <=> 5,7,24(28)-Ergostatrienol. Episterol + 2 Ferrocytochrome b5 + Oxygen + 2 H+ <=> 5,7,24(28)-Ergostatrienol + 2 Ferricytochrome b5 + 2 H2O (R07505). Catalysed by Delta7-sterol 5-desaturase: CNBG_1396.
- Carnosine <=> beta-Alanyl-N(pi)-methyl-L-histidine. S-Adenosyl-L-methionine + Carnosine <=> S-Adenosyl-L-homocysteine + beta-Alanyl-N(pi)-methyl-L-histidine (R02144, EC 2.1.1.22). Catalysed by carnosine N-methyltransferase: CNBG_1193.
- 3-Oxopropanoate <=> beta-Alanine. beta-Alanine + 2-Oxoglutarate <=> 3-Oxopropanoate + L-Glutamate (R00908, EC 2.6.1.19). Catalysed by 4-aminobutyrate aminotransferase: CNBG_9366; 4-aminobutyrate aminotransferase / (S)-3-amino-2-methylpropionate transaminase: CNBG_0647, CNBG_4075.
- Propanoyl-CoA <=> 2-Methylacetoacetyl-CoA. Propanoyl-CoA + Acetyl-CoA <=> CoA + 2-Methylacetoacetyl-CoA (R00927, EC 2.3.1.16). Catalysed by acetyl-CoA acyltransferase 2: CNBG_1392; acetyl-CoA acyltransferase 1: CNBG_1423.
- Propanoyl-CoA <=> Enzyme N6-(S-propyldihydrolipoyl)lysine. Propanoyl-CoA + Enzyme N6-(dihydrolipoyl)lysine <=> CoA + Enzyme N6-(S-propyldihydrolipoyl)lysine (R10998, EC 2.3.1.168). Catalysed by 2-oxoisovalerate dehydrogenase E2 component (dihydrolipoyl transacylase): CNBG_1428.
- 2,5-Dichloro-4-oxohex-2-enedioate <=> 2,5-Dichloro-carboxymethylenebut-2-en-4-olide. 2,5-Dichloro-carboxymethylenebut-2-en-4-olide + H2O <=> 2,5-Dichloro-4-oxohex-2-enedioate (R06835, EC 3.1.1.45). Catalysed by carboxymethylenebutenolidase: CNBG_1268.
- L-Glutamate <=> L-Glutamine. L-Glutamine + H2O <=> L-Glutamate + Ammonia (R00256, EC 6.3.5.5). Catalysed by carbamoyl-phosphate synthase large subunit: CNBG_4822; carbamoyl-phosphate synthase small subunit: CNBG_0557; carbamoyl-phosphate synthase / aspartate carbamoyltransferase: CNBG_9118.
- 2-Oxoglutaramate <=> 2-Oxoglutarate. 2-Oxoglutaramate + H2O <=> 2-Oxoglutarate + Ammonia (R00269, EC 3.5.1.3). Catalysed by omega-amidase: CNBG_3564.
- 2-Oxoglutarate <=> L-Glutamate. 2 L-Glutamate + NAD+ <=> L-Glutamine + 2-Oxoglutarate + NADH + H+ (R00093, EC 1.4.1.14). Catalysed by glutamate synthase (NADH): CNBG_5689.
- L-Glutamate <=> (S)-1-Pyrroline-5-carboxylate. (S)-1-Pyrroline-5-carboxylate + NAD+ + 2 H2O <=> L-Glutamate + NADH + H+ (R00707, EC 1.2.1.88). Catalysed by 1-pyrroline-5-carboxylate dehydrogenase: CNBG_9455.
- 2-Oxoglutarate <=> L-Glutamate. L-Glutamate + NAD+ + H2O <=> 2-Oxoglutarate + Ammonia + NADH + H+ (R00243, EC 1.4.1.2). Catalysed by glutamate dehydrogenase: CNBG_9662.
- Glycine + 2-Oxoglutarate <=> Glyoxylate + L-Glutamate. Glycine + H2O + Oxygen <=> Glyoxylate + Ammonia + Hydrogen peroxide (R00366, EC 1.4.3.3). Catalysed by D-amino-acid oxidase: CNBG_1742, CNBG_2060, CNBG_4227.
- Glyoxylate <=> Glycolate. Glycolate + NADP+ <=> Glyoxylate + NADPH + H+ (R00465, EC 1.1.1.79). Catalysed by glyoxylate/hydroxypyruvate reductase: CNBG_3312.
- Glyoxylate <=> (4R)-4-Hydroxy-2-oxoglutarate. (4R)-4-Hydroxy-2-oxoglutarate <=> Pyruvate + Glyoxylate (R00471, EC 4.1.3.16). Catalysed by 4-hydroxy-2-oxoglutarate aldolase: CNBG_3436.
- (4R)-4-Hydroxy-2-oxoglutarate <=> L-erythro-4-Hydroxyglutamate. L-erythro-4-Hydroxyglutamate + 2-Oxoglutarate <=> (4R)-4-Hydroxy-2-oxoglutarate + L-Glutamate (R05052, EC 2.6.1.1). Catalysed by aspartate aminotransferase, mitochondrial: CNBG_4763, CNBG_4801.
- L-erythro-4-Hydroxyglutamate <=> L-1-Pyrroline-3-hydroxy-5-carboxylate. L-1-Pyrroline-3-hydroxy-5-carboxylate + NAD+ + 2 H2O <=> L-erythro-4-Hydroxyglutamate + NADH + H+ (R04444, EC 1.2.1.88). Catalysed by 1-pyrroline-5-carboxylate dehydrogenase: CNBG_9455.
- L-erythro-4-Hydroxyglutamate <=> L-1-Pyrroline-3-hydroxy-5-carboxylate. L-1-Pyrroline-3-hydroxy-5-carboxylate + NADP+ + 2 H2O <=> L-erythro-4-Hydroxyglutamate + NADPH + H+ (R04445, EC 1.2.1.88). Catalysed by 1-pyrroline-5-carboxylate dehydrogenase: CNBG_9455.
- L-erythro-4-Hydroxyglutamate <=> L-4-Hydroxyglutamate semialdehyde. L-erythro-4-Hydroxyglutamate + NADH + H+ <=> L-4-Hydroxyglutamate semialdehyde + NAD+ + H2O (R05051, EC 1.2.1.88). Catalysed by 1-pyrroline-5-carboxylate dehydrogenase: CNBG_9455.
- L-Serine + Glyoxylate <=> Glycine + Hydroxypyruvate. L-Serine + Pyruvate <=> Hydroxypyruvate + L-Alanine (R00585, EC 2.6.1.51). Catalysed by alanine-glyoxylate transaminase / serine-glyoxylate transaminase / serine-pyruvate transaminase: CNBG_4613.
- Pyridoxine <=> Pyridoxine phosphate. ATP + Pyridoxine <=> ADP + Pyridoxine phosphate (R01909, EC 2.7.1.35). Catalysed by pyridoxine kinase: CNBG_4498.
- Pyridoxine <=> Pyridoxine phosphate. Pyridoxine + Orthophosphate <=> Pyridoxine phosphate + H2O (R01911, EC 3.1.3.74). Catalysed by pyridoxal phosphate phosphatase PHOSPHO2: CNBG_2810.
- Glycine <=> L-Threonine. L-Threonine <=> Glycine + Acetaldehyde (R00751, EC 4.1.2.48). Catalysed by threonine aldolase: CNBG_3501.
- Pyruvate <=> (S)-Lactate. (S)-Lactate + 2 Ferricytochrome c <=> Pyruvate + 2 Ferrocytochrome c + 2 H+ (R00196, EC 1.1.2.3). Catalysed by L-lactate dehydrogenase (cytochrome): CNBG_0066, CNBG_0796, CNBG_4400, CNBG_4527.
- Acetate <=> Acetyl adenylate. ATP + Acetate <=> Diphosphate + Acetyl adenylate (R00316, EC 6.2.1.1). Catalysed by acetyl-CoA synthetase: CNBG_1137.
- Acetyl adenylate <=> Acetyl-CoA. Acetyl adenylate + CoA <=> AMP + Acetyl-CoA (R00236, EC 6.2.1.1). Catalysed by acetyl-CoA synthetase: CNBG_1137.
- Acetaldehyde <=> Acetate. Acetaldehyde + NAD+ + H2O <=> Acetate + NADH + H+ (R00710, EC 1.2.1.3). Catalysed by aldehyde dehydrogenase (NAD+): CNBG_0649, CNBG_1937, CNBG_4577, CNBG_4751; aldehyde dehydrogenase family 7 member A1: CNBG_1196.
- Pyruvate <=> (R)-Lactate. (R)-Lactate + 2 Ferricytochrome c <=> Pyruvate + 2 Ferrocytochrome c + 2 H+ (R00197, EC 1.1.2.4). Catalysed by D-lactate dehydrogenase (cytochrome): CNBG_3944.
- Pyruvate <=> Acetyl-CoA. Pyruvate + CoA + NAD+ <=> Acetyl-CoA + CO2 + NADH + H+ (R00209, EC 1.2.1.104). Catalysed by pyruvate dehydrogenase E1 component subunit alpha: CNBG_1984; pyruvate dehydrogenase E1 component subunit beta: CNBG_4625; dihydrolipoyl dehydrogenase: CNBG_5871; pyruvate dehydrogenase E2 component (dihydrolipoyllysine-residue acetyltransferase): CNBG_9057.
- Pyruvate <=> (R)-Lactate. (R)-Lactate + NAD+ <=> Pyruvate + NADH + H+ (R00704, EC 1.1.1.28). Catalysed by D-lactate dehydrogenase: CNBG_1106.
- Pyruvate <=> L-Cysteine. L-Cysteine + H2O <=> Hydrogen sulfide + Pyruvate + Ammonia (R00782, EC 4.4.1.1). Catalysed by cystathionine gamma-lyase: CNBG_5012.
- L-Cystine <=> Thiocysteine. L-Cystine + H2O <=> Pyruvate + Ammonia + Thiocysteine (R02408, EC 4.4.1.1). Catalysed by cystathionine gamma-lyase: CNBG_5012.
- L-Cysteate <=> 3-Sulfopyruvate. L-Cysteate + 2-Oxoglutarate <=> 3-Sulfopyruvate + L-Glutamate (R02433, EC 2.6.1.1). Catalysed by aspartate aminotransferase, mitochondrial: CNBG_4763, CNBG_4801.
- Pyruvate <=> Mercaptopyruvate. Mercaptopyruvate + Thioredoxin <=> Hydrogen sulfide + Pyruvate + Thioredoxin disulfide (R03105, EC 2.8.1.2). Catalysed by thiosulfate/3-mercaptopyruvate sulfurtransferase: CNBG_0818.
- 3-Sulfinylpyruvate <=> 3-Sulfino-L-alanine. 3-Sulfino-L-alanine + 2-Oxoglutarate <=> 3-Sulfinylpyruvate + L-Glutamate (R02619, EC 2.6.1.1). Catalysed by aspartate aminotransferase, mitochondrial: CNBG_4763, CNBG_4801.
- L-Cysteine + [Enzyme]-cysteine <=> [Enzyme]-S-sulfanylcysteine. [Enzyme]-cysteine + L-Cysteine <=> [Enzyme]-S-sulfanylcysteine + L-Alanine (R07460, EC 2.8.1.7). Catalysed by cysteine desulfurase: CNBG_5849.
- 3-Sulfino-L-alanine <=> Hypotaurine. 3-Sulfino-L-alanine <=> Hypotaurine + CO2 (R02466, EC 4.1.1.15). Catalysed by glutamate decarboxylase: CNBG_5789.
- Taurine <=> L-Cysteate. L-Cysteate <=> Taurine + CO2 (R01682, EC 4.1.1.15). Catalysed by glutamate decarboxylase: CNBG_5789.
- Pyruvate <=> (R)-Lactate. Pyruvate + (R)-2-Hydroxyglutarate <=> (R)-Lactate + 2-Oxoglutarate (R11593, EC 1.1.99.40). Catalysed by (R)-2-hydroxyglutarate---pyruvate transhydrogenase: CNBG_0079, CNBG_3125.
- Mercaptopyruvate <=> L-Cysteine. L-Cysteine + 2-Oxoglutarate <=> Mercaptopyruvate + Glutamate (R00896, EC 2.6.1.1). Catalysed by aspartate aminotransferase, mitochondrial: CNBG_4763, CNBG_4801.
- Phosphoenolpyruvate <=> Pyruvate. Nucleoside triphosphate + Pyruvate <=> NDP + Phosphoenolpyruvate (R02320, EC 2.7.1.40). Catalysed by pyruvate kinase: CNBG_3344.
- Glyoxylate <=> Glycolate. Glycolate + NAD+ <=> Glyoxylate + NADH + H+ (R00717, EC 1.1.1.26). Catalysed by glyoxylate reductase: CNBG_1104, CNBG_3322.
- 2-Oxoglutarate <=> Succinyl-CoA. 2-Oxoglutarate + CoA + NAD+ <=> Succinyl-CoA + CO2 + NADH + H+ (R08549, EC 1.2.1.105). Catalysed by 2-oxoglutarate dehydrogenase E1 component: CNBG_0077; dihydrolipoyl dehydrogenase: CNBG_5871; 2-oxoglutarate dehydrogenase E2 component (dihydrolipoamide succinyltransferase): CNBG_0002.
- trans,trans-Farnesyl diphosphate <=> Squalene. 2 trans,trans-Farnesyl diphosphate + NADPH + H+ <=> Squalene + 2 Diphosphate + NADP+ (R06223, EC 2.5.1.21). Catalysed by farnesyl-diphosphate farnesyltransferase: CNBG_3598.
- Lanosterol <=> 4,4-Dimethyl-5alpha-cholesta-8,14,24-trien-3beta-ol. Lanosterol + 6 Reduced ferredoxin + 6 H+ + 3 Oxygen <=> 4,4-Dimethyl-5alpha-cholesta-8,14,24-trien-3beta-ol + Formate + 6 Oxidized ferredoxin + 4 H2O (R12323, EC 1.14.15.36). Catalysed by sterol 14alpha-demethylase: CNBG_0513.
- Succinate semialdehyde <=> 2,4-Dihydroxyhept-2-enedioate. Succinate semialdehyde + Pyruvate <=> 2,4-Dihydroxyhept-2-enedioate (R01647, EC 4.1.2.52). Catalysed by 4-hydroxy-2-oxoheptanedioate aldolase: CNBG_0520, CNBG_0650, CNBG_3187, CNBG_3311.
- 2-Methylpropanoyl-CoA <=> 2-Methylprop-2-enoyl-CoA. 2-Methylpropanoyl-CoA + Acceptor <=> 2-Methylprop-2-enoyl-CoA + Reduced acceptor (R02661, EC 1.3.8.5, 1.3.8.7). Catalysed by acyl-CoA dehydrogenase: CNBG_0969, CNBG_3216; short-chain 2-methylacyl-CoA dehydrogenase: CNBG_5029.
- 2-Methylprop-2-enoyl-CoA <=> (S)-3-Hydroxyisobutyryl-CoA. 2-Methylprop-2-enoyl-CoA + H2O <=> (S)-3-Hydroxyisobutyryl-CoA (R04224, EC 4.2.1.17). Catalysed by enoyl-CoA hydratase: CNBG_2539.
- (S)-3-Hydroxyisobutyryl-CoA <=> (S)-3-Hydroxyisobutyrate. (S)-3-Hydroxyisobutyryl-CoA + H2O <=> CoA + (S)-3-Hydroxyisobutyrate (R05064, EC 3.1.2.4). Catalysed by 3-hydroxyisobutyryl-CoA hydrolase: CNBG_0261.
- (S)-Methylmalonate semialdehyde <=> Propanoyl-CoA. (S)-Methylmalonate semialdehyde + CoA + NAD+ <=> Propanoyl-CoA + CO2 + NADH + H+ (R00935, EC 1.2.1.27). Catalysed by malonate-semialdehyde dehydrogenase (acetylating) / methylmalonate-semialdehyde dehydrogenase: CNBG_0646, CNBG_2699.
